Alternate Carbon Metabolism in an organism or community that the file does not name
Subsystem of SRR9206030.asm1 (Gibbons-Lab/2021_microbiome_course_data), a genome-scale metabolic model of an organism or community that the file does not name. It holds 125 reactions and 121 genes.
The model file names no subsystems; reactions are grouped by the subsystem or pathway that their identifiers have in BiGG, VMH, KEGG or MetaCyc, so a group may be only a fragment of its pathway.

1. S-Propane-1,2-diol facilitated transport (12PPDt)
   (S)-Propane-1,2-diol [extracellular space] <-> (S)-Propane-1,2-diol [cytosol]
   Genes: k141_19_39

2. Lacaldehyde reductase (S-propane-1,2-diol forming) (LCARS), EC 1.1.1.77
   H+ + L-Lactaldehyde + NADH <-> (S)-Propane-1,2-diol + NAD+  (cytosol)
   Genes: k141_73_31

3. 1,3-propanediol dehydrogenase (13PPDH2)
   3-Hydroxypropanal + H+ + NADPH <-> 1,3-Propanediol + NADP+  (cytosol)
   Genes: k141_94_103

4. 2-dehydro-D-gluconate reductase (NADH) (2DGLCNRx)
   2-Dehydro-D-gluconate + H+ + NADH -> D-Gluconate + NAD+  (cytosol)
   Genes: k141_70_184

5. 5-keto-D-gluconate 5-reductase (5DKGR)
   D-Gluconate + NAD+ <-> 5-Dehydro-D-gluconate + H+ + NADH  (cytosol)
   Genes: k141_81_43

6. 5-dehydro-D-gluconate reductase (5DGLCNR), EC 1.1.1.69
   5-Dehydro-D-gluconate + H+ + NADPH -> D-Gluconate + NADP+  (cytosol)
   Genes: k141_81_43

7. Gluconokinase (GNK), EC 2.7.1.12
   ATP + D-Gluconate -> 6-Phospho-D-gluconate + ADP + H+  (cytosol)
   Genes: k141_87_39

8. L-idonate 5-dehydrogenase (IDOND), EC 1.1.1.264, 1.1.1.366
   5-Dehydro-D-gluconate + H+ + NADH <-> L-Idonate + NAD+  (cytosol)

9. 2-dehydro-D-gluconate reductase (NADPH) (2DGLCNRy), EC 1.1.1.215
   2-Dehydro-D-gluconate + H+ + NADPH -> D-Gluconate + NADP+  (cytosol)
   Genes: k141_70_184

10. N-acetylmuramate 6-phosphate hydrolase (ACM6PH), EC 4.2.1.126
   N-acetylmuramate 6-phosphate + H2O -> N-Acetyl-D-glucosamine 6-phosphate + D-Lactate  (cytosol)
   Genes: k141_73_173

11. N-acetylglucosamine-6-phosphate deacetylase (AGDC), EC 3.5.1.25
   N-Acetyl-D-glucosamine 6-phosphate + H2O -> Acetate + D-Glucosamine 6-phosphate  (cytosol)
   Genes: k141_46_33 or k141_73_221

12. Glucosamine-6-phosphate deaminase (G6PDA), EC 3.5.99.6
   D-Glucosamine 6-phosphate + H2O -> D-Fructose 6-phosphate + Ammonium  (cytosol)
   Genes: k141_74_93

13. D-fructose 6-phosphate phosphatase (F6PP)
   D-Fructose 6-phosphate + H2O -> D-Fructose + Phosphate  (cytosol)
   Genes: k141_120_38 or k141_19_20

14. Hexokinase (D-fructose:ATP) (HEX7), EC 2.7.1.1, 2.7.1.4
   ATP + D-Fructose -> ADP + D-Fructose 6-phosphate + H+  (cytosol)
   Genes: k141_18_1 or k141_27_37 or k141_28_53 or k141_78_70 or k141_86_5

15. Mannose-6-phosphate isomerase (MAN6PI), EC 5.3.1.8
   D-Mannose 6-phosphate <-> D-Fructose 6-phosphate  (cytosol)
   Genes: k141_24_163 or k141_76_24 or k141_86_123 or k141_97_34

16. Xylose isomerase (XYLI2), EC 5.3.1.5
   D-Glucose <-> D-Fructose  (cytosol)
   Genes: k141_17_2

17. N-Acetylneuraminate lyase (ACNML), EC 4.1.3.3
   N-Acetylneuraminate -> N-Acetyl-D-mannosamine + Pyruvate  (cytosol)
   Genes: k141_34_54 or k141_70_408

18. Methylisocitrate lyase (MCITL2), EC 4.1.3.30
   Methylisocitrate <-> Pyruvate + Succinate  (cytosol)

19. 3-oxoacid CoA-transferase (Succinyl-CoA: 3-methylbutanoate) (OCOAT2r)
   3-Methylbutanoic acid + Succinyl-CoA <-> Isovaleryl-CoA + Succinate  (cytosol)
   Genes: k141_81_83

20. Propanoyl-CoA: succinate CoA-transferase (PPCSCT), EC 2.8.3.1
   Propanoyl-CoA + Succinate -> Propionate (n-C3:0) + Succinyl-CoA  (cytosol)
   Genes: k141_81_83

21. Acetate-CoA ligase (ADP-forming) (ACCOAL), EC 6.2.1.13
   ATP + CoA + Propionate (n-C3:0) -> ADP + Phosphate + Propanoyl-CoA  (cytosol)
   Genes: k141_73_50

22. 2-methylcitrate synthase (MCITS), EC 2.3.3.5
   H2O + Oxaloacetate + Propanoyl-CoA -> 2-Methylcitrate + CoA + H+  (cytosol)
   Genes: k141_26_112

23. 2-methylcitrate dehydratase (MCITD), EC 4.2.1.79
   2-Methylcitrate -> Cis-2-Methylaconitate + H2O  (cytosol)

24. 2-methylisocitrate dehydratase (MICITDr), EC 4.2.1.99
   Cis-2-Methylaconitate + H2O <-> Methylisocitrate  (cytosol)
   Genes: k141_26_110

25. Phosphate acetyltransferase (PTA2), EC 2.3.1.222, 2.3.1.8
   Phosphate + Propanoyl-CoA -> CoA + Propanoyl phosphate  (cytosol)
   Genes: k141_26_193 or k141_73_129

26. Propionate kinase (PPAKr), EC 2.7.2.15
   ADP + Propanoyl phosphate <-> ATP + Propionate (n-C3:0)  (cytosol)
   Genes: k141_73_128

27. Methylmalonyl-CoA mutase (MMM)
   Succinyl-CoA -> (S)-Methylmalonyl-CoA  (cytosol)
   Genes: k141_26_83

28. Methylmalonyl-CoA decarboxylase (MMCD), EC 4.1.1.41, 4.1.1.9
   H+ + (S)-Methylmalonyl-CoA -> CO2 + Propanoyl-CoA  (cytosol)
   Genes: k141_86_64

29. Methylmalonyl-CoA epimerase (MME), EC 5.1.99.1
   (R)-Methylmalonyl-CoA <-> (S)-Methylmalonyl-CoA  (cytosol)
   Genes: k141_86_65

30. Methylmalonyl-CoA mutase (MMM2), EC 5.4.99.2
   Succinyl-CoA -> (R)-Methylmalonyl-CoA  (cytosol)
   Genes: k141_26_83 or (k141_26_82 and k141_26_83)

31. Alcohol dehydrogenase (glycerol) (ALCD19), EC 1.1.1.21, 1.1.1.72
   D-Glyceraldehyde + H+ + NADH <-> Glycerol + NAD+  (cytosol)
   Genes: k141_73_204 or k141_73_31 or k141_86_227 or k141_87_143

32. Glycerol kinase (GLYK), EC 2.7.1.30
   ATP + Glycerol -> ADP + Glycerol 3-phosphate + H+  (cytosol)
   Genes: k141_87_39 or k141_94_28

33. Glycerol-3-phosphate dehydrogenase (NADP) (G3PD2), EC 1.1.1.94
   Glycerol 3-phosphate + NADP+ <-> Dihydroxyacetone phosphate + H+ + NADPH  (cytosol)
   Genes: k141_27_54

34. Alkaline phosphatase (ALKP), EC 3.1.3.1, 3.1.3.2
   Dihydroxyacetone phosphate + H2O -> Dihydroxyacetone + Phosphate  (cytosol)
   Genes: k141_35_26 or k141_73_107

35. Dihydroxyacetone phosphotransferase (DHAPT), EC 2.7.1.121
   Dihydroxyacetone + Phosphoenolpyruvate -> Dihydroxyacetone phosphate + Pyruvate  (cytosol)
   Genes: k141_24_69

36. L-fuculose 1-phosphate aldolase (FCLPA), EC 4.1.2.17
   L-Fuculose 1-phosphate <-> Dihydroxyacetone phosphate + L-Lactaldehyde  (cytosol)
   Genes: k141_76_9

37. Rhamnulose-1-phosphate aldolase (RMPA), EC 4.1.2.19
   L-Rhamnulose 1-phosphate <-> Dihydroxyacetone phosphate + L-Lactaldehyde  (cytosol)
   Genes: k141_73_32 or k141_73_35

38. Tagatose-bisphosphate aldolase (TGBPA), EC 4.1.2.40
   D-Tagatose 1,6-biphosphate <-> Dihydroxyacetone phosphate + Glyceraldehyde 3-phosphate  (cytosol)
   Genes: k141_86_60

39. Glycerol-3-phosphatase (G3PT), EC 3.1.3.2, 3.1.3.21
   Glycerol 3-phosphate + H2O -> Glycerol + Phosphate  (cytosol)
   Genes: k141_19_20

40. Alcohol dehydrogenase (butanol) (ALCD4), EC 1.1.1.-
   Butanol + NAD+ <-> Butanal + H+ + NADH  (cytosol)
   Genes: k141_73_31

41. Aldehyde dehydrogenase (butanal, NAD) (ALDD4)
   Butanal + H2O + NAD+ -> Butyrate (n-C4:0) + 2 H+ + NADH  (cytosol)

42. Aldehyde dehydrogenase (propanal, NADP) (ALDD3y)
   H2O + NADP+ + Propanal -> 2 H+ + NADPH + Propionate (n-C3:0)  (cytosol)
   Genes: k141_94_103

43. Altronate hydrolase (ALTRH), EC 4.2.1.7
   D-Altronate -> 2-Dehydro-3-deoxy-D-gluconate + H2O  (cytosol)
   Genes: k141_94_52

44. 2-dehydro-3-deoxygluconokinase (DDGLK), EC 2.7.1.178, 2.7.1.45
   2-Dehydro-3-deoxy-D-gluconate + ATP -> 2-Dehydro-3-deoxy-D-gluconate 6-phosphate + ADP + H+  (cytosol)
   Genes: k141_94_54

45. L-fucose isomerase (ARABDI), EC 5.3.1.3
   D Arabinose <-> D-Ribulose  (cytosol)
   Genes: k141_94_30

46. L-arabinose isomerase (ARAI), EC 5.3.1.4, 5.3.1.5
   L-Arabinose <-> L-Ribulose  (cytosol)
   Genes: k141_76_8

47. L-ribulokinase (L-ribulose) (RBK_L1), EC 2.7.1.16
   ATP + L-Ribulose -> ADP + H+ + L-Ribulose 5-phosphate  (cytosol)
   Genes: k141_17_3 or k141_76_7

48. L-ribulose-phosphate 4-epimerase (RBP4E), EC 5.1.3.4
   L-Ribulose 5-phosphate <-> D-Xylulose 5-phosphate  (cytosol)
   Genes: k141_31_95 or k141_76_9

49. 3,5-cyclic-nucleotide phosphodiesterase (CDGUNPD)
   Cyclic diguanosine monophosphate + H2O -> 5-Phosphoguanylyl(3->5)guanosine + H+  (cytosol)
   Genes: k141_112_147 or k141_59_7 or k141_65_66 or k141_70_331 or k141_86_121

50. 2,5-diketo-D-gluconate reductase (DKGLCNR1)
   2,5-diketo-D-gluconate + H+ + NADPH -> 2-Dehydro-L-gulonate + NADP+  (cytosol)
   Genes: k141_112_84 or k141_121_5

51. 2-Dehydro-L-gulonate reductase to gluconate (NADH) (2DGULRGx)
   2-Dehydro-L-gulonate + H+ + NADH -> D-Gluconate + NAD+  (cytosol)
   Genes: k141_70_184

52. 2-Dehydro-L-gulonate reductase to gluconate (NADPH) (2DGULRGy)
   2-Dehydro-L-gulonate + H+ + NADPH -> D-Gluconate + NADP+  (cytosol)
   Genes: k141_70_184

53. 2-dehydro-L-gulonate reductase (NADH) (2DGULRx)
   2-Dehydro-L-gulonate + H+ + NADH -> L-Idonate + NAD+  (cytosol)
   Genes: k141_70_184

54. 2-dehydro-L-gulonate reductase (NADPH) (2DGULRy)
   2-Dehydro-L-gulonate + H+ + NADPH -> L-Idonate + NADP+  (cytosol)
   Genes: k141_70_184

55. 2,5-diketo-D-gluconate reductase (NADH) (DKGLCNR2x)
   2,5-diketo-D-gluconate + H+ + NADH -> 5-Dehydro-D-gluconate + NAD+  (cytosol)
   Genes: k141_70_184

56. 2,5-diketo-D-gluconate reductase (NADPH) (DKGLCNR2y), EC 1.1.1.215
   2,5-diketo-D-gluconate + H+ + NADPH -> 5-Dehydro-D-gluconate + NADP+  (cytosol)
   Genes: k141_70_184

57. Deoxyribokinase (DRBK), EC 2.7.1.15
   ATP + Deoxyribose -> 2-Deoxy-D-ribose 5-phosphate + ADP + H+  (cytosol)
   Genes: k141_78_70

58. Deoxyribose-phosphate aldolase (DRPA), EC 4.1.2.4
   2-Deoxy-D-ribose 5-phosphate -> Acetaldehyde + Glyceraldehyde 3-phosphate  (cytosol)
   Genes: k141_81_6 or k141_87_41

59. Aldehyde dehydrogenase (acetaldehyde, NADP) (ALDD2y), EC 1.2.1.-, 1.2.1.4, 1.2.1.5
   Acetaldehyde + H2O + NADP+ -> Acetate + 2 H+ + NADPH  (cytosol)
   Genes: k141_112_55 or k141_76_64 or k141_94_103

60. D(-)-tartrate dehydratase (DTARTD), EC 4.2.1.81
   D-tartrate -> H2O + Oxaloacetate  (cytosol)
   Genes: k141_27_189

61. D-fructose 1-phosphate phosphatase (F1PP)
   D-Fructose 1-phosphate + H2O -> D-Fructose + Phosphate  (cytosol)
   Genes: k141_120_38 or k141_19_20

62. L-fucose isomerase (FCI), EC 5.3.1.3
   L-Fucose <-> L-fuculose  (cytosol)
   Genes: k141_94_30

63. L-fuculokinase (FCLK), EC 2.7.1.51
   ATP + L-fuculose -> ADP + L-Fuculose 1-phosphate + H+  (cytosol)

64. Beta-fructofuranosidase (FFSD), EC 3.2.1.26
   H2O + Sucrose 6-phosphate -> D-Fructose + D-Glucose 6-phosphate  (cytosol)
   Genes: k141_86_3

65. Phosphoglucomutase (PGMT), EC 5.4.2.2, 5.4.2.5, 5.4.2.8
   D-Glucose 1-phosphate <-> D-Glucose 6-phosphate  (cytosol)
   Genes: k141_120_112 or k141_27_59 or k141_31_99 or k141_74_26 or k141_86_194

66. Galactarate dehydratase (GALCTD), EC 4.2.1.42
   D-Galactarate -> 5-Dehydro-4-deoxy-D-glucarate + H2O  (cytosol)
   Genes: k141_19_24 or k141_94_52

67. 5-dehydro-4-deoxyglucarate aldolase (GLCRAL), EC 4.1.2.20
   5-Dehydro-4-deoxy-D-glucarate -> 2-Hydroxy-3-oxopropanoate + Pyruvate  (cytosol)

68. Hydroxypyruvate isomerase (HPYRI), EC 5.3.1.22
   Hydroxypyruvate <-> 2-Hydroxy-3-oxopropanoate  (cytosol)

69. Aldose-1-epimerase (GALM2pp), EC 5.1.3.3
   Beta D-Galactose -> D-Galactose  (periplasm)
   Genes: k141_47_30

70. A-galactosidase (melibiose) (GALS3), EC 3.2.1.22
   H2O + Melibiose -> D-Galactose + D-Glucose  (cytosol)
   Genes: k141_32_48 or k141_81_153 or k141_81_219

71. Galactokinase (GALKr), EC 2.7.1.6
   ATP + D-Galactose <-> ADP + Alpha-D-Galactose 1-phosphate + H+  (cytosol)
   Genes: k141_76_21

72. Galactitol-1-phosphate dehydrogenase (GLTPD), EC 1.1.1.251
   Galactitol 1-phosphate + NAD+ <-> H+ + NADH + D-Tagatose 6-phosphate  (cytosol)
   Genes: k141_73_204

73. Phosphofructokinase (PFK_2), EC 2.7.1.11, 2.7.1.144, 2.7.1.56
   ATP + D-Tagatose 6-phosphate -> ADP + H+ + D-Tagatose 1,6-biphosphate  (cytosol)
   Genes: k141_120_45 or k141_26_119 or k141_27_212

74. Glucuronate isomerase (D-galacturonate) (GUI2), EC 5.3.1.12
   D-Galacturonate <-> D-Tagaturonate  (cytosol)
   Genes: k141_81_265

75. Tagaturonate reductase (TAGURr), EC 1.1.1.58
   D-Altronate + NAD+ <-> H+ + NADH + D-Tagaturonate  (cytosol)
   Genes: k141_81_267

76. Hydroxypyruvate reductase (NADH) (HPYRRx), EC 1.1.1.26, 1.1.1.29, 1.1.1.81
   H+ + Hydroxypyruvate + NADH -> (R)-Glycerate + NAD+  (cytosol)
   Genes: k141_120_50 or k141_31_29 or k141_70_184 or k141_86_169

77. Hydroxypyruvate reductase (NADPH) (HPYRRy), EC 1.1.1.79, 1.1.1.81
   H+ + Hydroxypyruvate + NADPH -> (R)-Glycerate + NADP+  (cytosol)
   Genes: k141_120_50 or k141_70_184

78. B-galactosidase (LACZ), EC 3.2.1.108, 3.2.1.23
   H2O + Lactose -> D-Galactose + D-Glucose  (cytosol)
   Genes: k141_121_29 or k141_18_4 or k141_44_5 or k141_74_78 or k141_81_236 or k141_86_133

79. B-galactosidase (LACZpp), EC 3.2.1.108, 3.2.1.23
   H2O + Lactose -> D-Galactose + D-Glucose  (periplasm)
   Genes: k141_52_63 or k141_73_235 or k141_81_236

80. Lyxose isomerase (LYXI), EC 5.3.1.-
   L-Lyxose -> L-Xylulose  (cytosol)
   Genes: k141_73_34

81. L-xylulokinase (XYLK2), EC 2.7.1.53
   ATP + L-Xylulose -> ADP + H+ + L-Xylulose 5-phosphate  (cytosol)

82. L-xylulose 5-phosphate 3-epimerase (X5PL3E), EC 5.-.-.-, 5.1.3.22
   L-Xylulose 5-phosphate -> L-Ribulose 5-phosphate  (cytosol)

83. Malate decarboxylating oxidoreductase (decarboxylating) (MALDDH), EC 1.1.1.83
   D-Malate + NAD+ -> CO2 + NADH + Pyruvate  (cytosol)
   Genes: k141_89_6

84. Mannonate oxidoreductase (MANAO), EC 1.1.1.57
   D-Mannonate + NAD+ <-> D-Fructuronate + H+ + NADH  (cytosol)
   Genes: k141_27_147 or k141_87_66

85. Glucuronate isomerase (D-glucuronate) (GUI1), EC 5.3.1.12
   D-Glucuronate <-> D-Fructuronate  (cytosol)
   Genes: k141_81_265

86. 1-O-Methyl-Beta-D-glucuronidase (METGLCUR)
   H2O + 1-O-methyl-Beta-D-glucuronate -> D-Glucuronate + Methanol  (cytosol)
   Genes: k141_32_58

87. Alcohol dehydrogenase (methanol) (ALCD1), EC 1.1.1.244
   Methanol + NAD+ <-> Formaldehyde + H+ + NADH  (cytosol)
   Genes: k141_26_189 or k141_73_31

88. D-mannonate hydrolyase (MNNH), EC 4.2.1.8
   D-Mannonate -> 2-Dehydro-3-deoxy-D-gluconate + H2O  (cytosol)
   Genes: k141_112_56 or k141_121_1

89. 2-Oxobutanoate formate lyase (OBTFL), EC 2.3.1.54
   2-Oxobutanoate + CoA -> Formate + Propanoyl-CoA  (cytosol)
   Genes: k141_19_65 or k141_70_334 or (k141_19_64 and k141_19_65)

90. Phosphomannomutase (PMANM), EC 5.4.2.8
   D-Mannose 1-phosphate <-> D-Mannose 6-phosphate  (cytosol)
   Genes: k141_24_180 or k141_31_99 or k141_86_194

91. Mannose 6-phosphate phosphatase (MN6PP)
   H2O + D-Mannose 6-phosphate -> D-Mannose + Phosphate  (cytosol)
   Genes: k141_120_38 or k141_19_20

92. Hexokinase (D-mannose:ATP) (HEX4), EC 2.7.1.1, 2.7.1.7
   ATP + D-Mannose -> ADP + H+ + D-Mannose 6-phosphate  (cytosol)
   Genes: k141_18_1 or k141_28_53

93. Propane-1,2-diol:NADP+ 1-oxidoreductase (PPDOy), EC 1.1.1
   H+ + D-Lactaldehyde + NADPH -> (R)-Propane-1,2-diol + NADP+  (cytosol)
   Genes: k141_121_5

94. Phosphopentomutase (PPM), EC 5.4.2.2, 5.4.2.7
   Alpha-D-Ribose 1-phosphate <-> Alpha-D-Ribose 5-phosphate  (cytosol)
   Genes: k141_31_99 or k141_86_194

95. Ribose 5-phosphate phosphatase (R5PP)
   H2O + Alpha-D-Ribose 5-phosphate -> Phosphate + D-Ribose  (cytosol)
   Genes: k141_120_38 or k141_19_20

96. Ribokinase (RBK), EC 2.7.1.15
   ATP + D-Ribose -> ADP + H+ + Alpha-D-Ribose 5-phosphate  (cytosol)
   Genes: k141_78_70

97. L-rhamnose isomerase (RMI), EC 5.3.1.14
   L-Rhamnose <-> L-Rhamnulose  (cytosol)
   Genes: k141_73_34

98. Rhamnulokinase (RMK), EC 2.7.1.5
   ATP + L-Rhamnulose -> ADP + H+ + L-Rhamnulose 1-phosphate  (cytosol)
   Genes: k141_73_35

99. Sucrose hydrolyzing enzyme (SUCR), EC 2.4.1.10, 2.4.1.4, 2.4.1.9, 3.2.1.10, 3.2.1.20, 3.2.1.26, 3.2.1.48
   H2O + Sucrose -> D-Fructose + D-Glucose  (cytosol)
   Genes: k141_73_115 or k141_86_3

100. Trehalose-6-phosphate hydrolase (TRE6PH), EC 3.2.1.122, 3.2.1.93
   H2O + Alpha,alpha'-Trehalose 6-phosphate -> D-Glucose 6-phosphate + D-Glucose  (cytosol)
   Genes: k141_73_109 or k141_73_115 or k141_86_99

101. UDPglucose 4-epimerase (UDPG4E), EC 5.1.3.2
   UDPglucose <-> UDPgalactose  (cytosol)
   Genes: k141_107_25 or k141_24_111 or k141_24_94 or k141_52_49 or k141_70_330 or k141_97_47

102. UDP-D-glucuronate pyrophosphohydrolase (periplasm) (UGLCURPpp)
   H2O + UDP-D-glucuronate -> D-Glucuronate 1-phosphate + 2 H+ + UMP  (periplasm)
   Genes: k141_65_72

103. Glucuronate 1-phosphate phosphatase (periplasm) (GUR1PPpp)
   D-Glucuronate 1-phosphate + H2O -> D-Glucuronate + Phosphate  (periplasm)

104. Acyl-CoA dehydrogenase (pentanoyl-CoA) (VCOAD)
   FAD + Pentanoyl-CoA <-> FADH2 + Pent-2-enoyl-CoA  (cytosol)
   Genes: k141_79_15

105. Xylose isomerase (XYLI1), EC 5.3.1.5
   D-Xylose <-> D-Xylulose  (cytosol)
   Genes: k141_17_2

106. Xylulokinase (XYLK), EC 2.7.1.17
   ATP + D-Xylulose -> ADP + H+ + D-Xylulose 5-phosphate  (cytosol)
   Genes: k141_17_3 or k141_76_7 or k141_87_39

107. Amylomaltase (maltotriose) (AMALT1), EC 2.4.1.25
   Maltose + Maltotriose -> D-Glucose + Maltotetraose  (cytosol)
   Genes: k141_27_84

108. Amylomaltase (maltotetraose) (AMALT2), EC 2.4.1.25
   Maltose + Maltotetraose -> D-Glucose + Maltopentaose  (cytosol)
   Genes: k141_27_84

109. Amylomaltase (maltopentaose) (AMALT3), EC 2.4.1.25
   Maltose + Maltopentaose -> D-Glucose + Maltohexaose  (cytosol)
   Genes: k141_27_84

110. Amylomaltase (maltohexaose) (AMALT4), EC 2.4.1.25
   Maltose + Maltohexaose -> D-Glucose + Maltoheptaose  (cytosol)
   Genes: k141_27_84

111. Maltodextrin glucosidase (maltoheptaose) (MLTG5), EC 3.2.1.20
   H2O + Maltoheptaose -> D-Glucose + Maltohexaose  (cytosol)
   Genes: k141_81_219

112. Maltodextrin glucosidase (maltohexaose) (MLTG4), EC 3.2.1.20
   H2O + Maltohexaose -> D-Glucose + Maltopentaose  (cytosol)
   Genes: k141_81_219

113. Maltodextrin glucosidase (maltopentaose) (MLTG3), EC 3.2.1.20, 3.2.1.74
   H2O + Maltopentaose -> D-Glucose + Maltotetraose  (cytosol)
   Genes: k141_81_219

114. Maltodextrin glucosidase (maltotetraose) (MLTG2)
   H2O + Maltotetraose -> D-Glucose + Maltotriose  (cytosol)
   Genes: k141_73_109 or k141_81_219

115. Maltodextrin glucosidase (maltotriose) (MLTG1), EC 3.2.1.20
   H2O + Maltotriose -> D-Glucose + Maltose  (cytosol)
   Genes: k141_73_109 or k141_74_147 or k141_81_219

116. Maltose trehalose isomerase (MTI), EC 5.4.99.16
   Trehalose <-> Maltose  (cytosol)
   Genes: k141_73_109

117. Maltodextrin phosphorylase (maltopentaose) (MLTP1), EC 2.4.1.1
   Maltopentaose + Phosphate <-> D-Glucose 1-phosphate + Maltotetraose  (cytosol)
   Genes: k141_94_9

118. Maltodextrin phosphorylase (maltohexaose) (MLTP2), EC 2.4.1.1
   Maltohexaose + Phosphate <-> D-Glucose 1-phosphate + Maltopentaose  (cytosol)
   Genes: k141_94_9

119. Maltodextrin phosphorylase (maltoheptaose) (MLTP3), EC 2.4.1.1
   Maltoheptaose + Phosphate <-> D-Glucose 1-phosphate + Maltohexaose  (cytosol)
   Genes: k141_94_9

120. Maltooligosyltrehalose synthase (maltohexaose) (MOTS3)
   Maltohexaose -> Maltotetraosyltrehalose  (cytosol)

121. Maltooligosyltrehalose trehalohydrolase (maltotetraosyltrehalose) (MOTH3)
   H2O + Maltotetraosyltrehalose -> Maltotetraose + Trehalose  (cytosol)
   Genes: k141_73_115

122. Maltooligosyltrehalose synthase (maltopentaose) (MOTS2)
   Maltopentaose -> Maltotriosyltrehalose  (cytosol)

123. Maltooligosyltrehalose trehalohydrolase (maltotriosyltrehalose) (MOTH2)
   H2O + Maltotriosyltrehalose -> Maltotriose + Trehalose  (cytosol)
   Genes: k141_73_115

124. Phenylacetate-CoA ligase (PACCOAL), EC 6.2.1.30
   ATP + CoA + Phenylacetic acid -> AMP + Phenylacetyl-CoA + Diphosphate  (cytosol)
   Genes: k141_24_150

125. Phenylacetyl-CoA thioesterase (PACOAT)
   H2O + Phenylacetyl-CoA -> CoA + H+ + Phenylacetic acid  (cytosol)

Genes: k141_19_39, k141_94_103, k141_70_184, k141_81_43, k141_73_50, k141_73_173, k141_34_54, k141_70_408, k141_46_33, k141_73_221, k141_26_189, k141_73_31, k141_73_204, k141_86_227, k141_87_143, k141_112_55, k141_76_64, k141_35_26, k141_73_107, k141_94_52, k141_27_84, k141_94_30, k141_76_8, k141_112_147, k141_59_7, k141_65_66, k141_70_331, k141_86_121, k141_94_54, k141_24_69, k141_112_84, k141_121_5, k141_78_70, k141_81_6, k141_87_41, k141_27_189, k141_120_38, k141_19_20, k141_76_9, k141_86_3, k141_27_54, k141_74_93, k141_19_24, k141_76_21, k141_47_30, k141_32_48, k141_81_153, k141_81_219, k141_87_39, k141_94_28, k141_81_265, k141_18_1, k141_28_53, k141_27_37, k141_86_5, k141_120_50, k141_31_29, k141_86_169, k141_121_29, k141_18_4, k141_44_5, k141_74_78, k141_81_236, k141_86_133, k141_52_63, k141_73_235, k141_73_34, k141_89_6, k141_24_163, k141_76_24, k141_86_123, k141_97_34, k141_27_147, k141_87_66, k141_26_112, k141_32_58, k141_26_110, k141_73_109, k141_74_147, k141_94_9, k141_86_64, k141_86_65, k141_26_83, k141_26_82, k141_112_56, k141_121_1, k141_73_115, k141_19_65, k141_70_334, k141_19_64, k141_81_83, k141_24_150, k141_120_45, k141_26_119, k141_27_212, k141_120_112, k141_27_59, k141_31_99, k141_74_26, k141_86_194, k141_24_180, k141_73_128, k141_26_193, k141_73_129, k141_17_3, k141_76_7, k141_31_95, k141_73_35, k141_73_32, k141_81_267, k141_86_60, k141_86_99, k141_107_25, k141_24_111, k141_24_94, k141_52_49, k141_70_330, k141_97_47, k141_65_72, k141_79_15, k141_17_2